# Terpenoid backbone biosynthesis - Streptococcus agalactiae NGBS061
KEGG pathway sage00900
Organism: Streptococcus agalactiae NGBS061 (Prokaryotes > Bacteria > Bacilli > Streptococcus)
Derived from the reference map by orthology, which does not show that the pathway is active here.
Class: Metabolism > Metabolism of terpenoids and polyketides

[C10-C20 isoprenoid biosynthesis, bacteria (module M00364, complete in this genome)]
1. Dimethylallyl diphosphate + Isopentenyl diphosphate => Geranyl diphosphate. Dimethylallyl diphosphate + Isopentenyl diphosphate <=> Diphosphate + Geranyl diphosphate (R01658, EC 2.5.1.1). Catalysed by geranylgeranyl diphosphate synthase, type II: EN72_02875.
2. Geranyl diphosphate + Isopentenyl diphosphate => trans,trans-Farnesyl diphosphate. Geranyl diphosphate + Isopentenyl diphosphate <=> Diphosphate + trans,trans-Farnesyl diphosphate (R02003, EC 2.5.1.10). Catalysed by geranylgeranyl diphosphate synthase, type II: EN72_02875.
3. trans,trans-Farnesyl diphosphate + Isopentenyl diphosphate => Geranylgeranyl diphosphate. trans,trans-Farnesyl diphosphate + Isopentenyl diphosphate <=> Diphosphate + Geranylgeranyl diphosphate (R02061, EC 2.5.1.29). Catalysed by geranylgeranyl diphosphate synthase, type II: EN72_02875.

[C5 isoprenoid biosynthesis, mevalonate pathway (module M00095, partly present)]
1. Acetyl-CoA <=> Acetoacetyl-CoA. 2 Acetyl-CoA <=> CoA + Acetoacetyl-CoA (R00238, EC 2.3.1.9). Catalysed by acetyl-CoA C-acetyltransferase: EN72_02720.
2. Acetoacetyl-CoA + Acetyl-CoA => (S)-3-Hydroxy-3-methylglutaryl-CoA. (S)-3-Hydroxy-3-methylglutaryl-CoA + CoA <=> Acetyl-CoA + H2O + Acetoacetyl-CoA (R01978, EC 2.3.3.10). Catalysed by hydroxymethylglutaryl-CoA synthase: EN72_07340.
3. (S)-3-Hydroxy-3-methylglutaryl-CoA => (R)-Mevalonate. Reaction R02082. No gene is listed for this step.
4. (R)-Mevalonate => (R)-5-Phosphomevalonate. ATP + (R)-Mevalonate <=> ADP + (R)-5-Phosphomevalonate (R02245, EC 2.7.1.36). Catalysed by mevalonate kinase: EN72_07390.
5. (R)-5-Phosphomevalonate => (R)-5-Diphosphomevalonate. ATP + (R)-5-Phosphomevalonate <=> ADP + (R)-5-Diphosphomevalonate (R03245, EC 2.7.4.2). Catalysed by phosphomevalonate kinase: EN72_07380.
6. (R)-5-Diphosphomevalonate => Isopentenyl diphosphate. ATP + (R)-5-Diphosphomevalonate <=> ADP + Orthophosphate + Isopentenyl diphosphate + CO2 (R01121, EC 4.1.1.33). Catalysed by diphosphomevalonate decarboxylase: EN72_07385.
7. Isopentenyl diphosphate <=> Dimethylallyl diphosphate (R01123, EC 5.3.3.2). Catalysed by isopentenyl-diphosphate Delta-isomerase: EN72_07375.

[Further reactions]
- (S)-3-Hydroxy-3-methylglutaryl-CoA <=> (R)-Mevalonate. (R)-Mevalonate + CoA + 2 NAD+ <=> (S)-3-Hydroxy-3-methylglutaryl-CoA + 2 NADH + 2 H+ (R02081, EC 1.1.1.88). Catalysed by hydroxymethylglutaryl-CoA reductase: EN72_07345.
- 2-C-Methyl-D-erythritol 4-phosphate => 4-(Cytidine 5'-diphospho)-2-C-methyl-D-erythritol. 2-C-Methyl-D-erythritol 4-phosphate + CTP <=> 4-(Cytidine 5'-diphospho)-2-C-methyl-D-erythritol + Diphosphate (R05633, EC 2.7.7.60). Catalysed by 2-C-methyl-D-erythritol 4-phosphate cytidylyltransferase: EN72_07855.
- 4-(Cytidine 5'-diphospho)-2-C-methyl-D-erythritol => 2-Phospho-4-(cytidine 5'-diphospho)-2-C-methyl-D-erythritol. 4-(Cytidine 5'-diphospho)-2-C-methyl-D-erythritol + ATP <=> 2-Phospho-4-(cytidine 5'-diphospho)-2-C-methyl-D-erythritol + ADP (R05634, EC 2.7.1.148). Catalysed by 4-diphosphocytidyl-2-C-methyl-D-erythritol kinase: ipk (EN72_01060).
- trans,trans-Farnesyl diphosphate => di-trans,poly-cis-Undecaprenyl diphosphate. trans,trans-Farnesyl diphosphate + 8 Isopentenyl diphosphate <=> di-trans,poly-cis-Undecaprenyl diphosphate + 8 Diphosphate (R06447, EC 2.5.1.31). Catalysed by undecaprenyl diphosphate synthase: EN72_10055.

[Modules complete in this genome]
- C10-C20 isoprenoid biosynthesis, bacteria (M00364)
